# Sulfur cycle - Thermococcus pacificus
KEGG pathway tpaf01320
Organism: Thermococcus pacificus (Prokaryotes > Archaea > Methanobacteriota > Thermococcus)
The steps and any description are KEGG's general ones. This genome's genes are matched to them by orthology.
Class: Pathway map

Sulfur is one of the six most common chemical elements CHNOPS that constitute living organisms. This map shows a biogeochemical cycle of sulfur compounds and how different microorganisms are responsible for chemical transformations under different environments including atmospheric, hydrospheric and lithospheric environments. Details of chemical reactions and responsible enzymes are shown in map00920 for Sulfur metabolism. Here chemical transformations are represented by KEGG modules, including sulfur reduction from elemental sulfur to hydrogen sulfide by sulfur-reducing bacteria and archaea, sulfide oxidation from hydrogen sulfide to elemental sulfur by sulfur-oxidizing phototrophs, sulfur oxidataion from thiosulfate to sulfate by sulfur-oxidizing chemotrophs, dissimilatory sulfate reduction by sulfate-reducing bacteria and archaea, and assimilatory sulfate reduction by both prokaryotes and eukaryotes excluding animals.

Assimilatory sulfate reduction, sulfate => H2S (module M00176, partly present)
1. Sulfate => Adenylyl sulfate. ATP + Sulfate <=> Diphosphate + Adenylyl sulfate (R00529, EC 2.7.7.4). Catalysed by sulfate adenylyltransferase: A3L08_02355.
2. Adenylyl sulfate => 3'-Phosphoadenylyl sulfate. ATP + Adenylyl sulfate <=> ADP + 3'-Phosphoadenylyl sulfate (R00509, EC 2.7.1.25). Catalysed by adenylylsulfate kinase: A3L08_02340.
3. 3'-Phosphoadenylyl sulfate => Sulfite. Thioredoxin + 3'-Phosphoadenylyl sulfate <=> Thioredoxin disulfide + Sulfite + Adenosine 3',5'-bisphosphate (R02021, EC 1.8.4.8). Catalysed by phosphoadenosine phosphosulfate reductase: A3L08_08830.
4. Sulfite => Hydrogen sulfide. Reaction R00858 or R00859. No gene is listed for this step.

Further reactions
- Links Hydrogen sulfide and Sulfur. Hydrogen sulfide + NAD+ <=> Sulfur + NADH + H+ (R10419, EC 1.8.1.18). Catalysed by CoA-dependent NAD(P)H sulfur oxidoreductase: A3L08_05385.
- Links Hydrogen sulfide and Sulfur. Hydrogen sulfide + NADP+ <=> Sulfur + NADPH + H+ (R10438, EC 1.8.1.18). Catalysed by CoA-dependent NAD(P)H sulfur oxidoreductase: A3L08_05385.

Modules complete in this genome
- Sulfur reduction, sulfur => sulfide (M00986)
